Nitrogen cycle - Lelliottia jeotgali
KEGG pathway lef01310
Organism: Lelliottia jeotgali (Prokaryotes > Bacteria > Enterobacteria > Lelliottia)
Derived from the reference map by orthology, which does not show that the pathway is active here.
Class: Pathway map

Dissimilatory nitrate reduction, nitrate => ammonia (module M00530, complete in this genome)
(1) Nitrate => Nitrite. Nitrite + Acceptor + H2O <=> Nitrate + Reduced acceptor (R00798, EC 1.7.99.-). Catalysed by nitrate reductase / nitrite oxidoreductase, alpha subunit: LJPFL01_2149, LJPFL01_2357; nitrate reductase / nitrite oxidoreductase, beta subunit: LJPFL01_2150, LJPFL01_2356; nitrate reductase gamma subunit: LJPFL01_2152, LJPFL01_2354. Alternatively: Nitrate + Hydroquinone <=> Nitrite + Quinone + H2O (R09497, EC 1.7.5.1). Catalysed by nitrate reductase / nitrite oxidoreductase, alpha subunit: LJPFL01_2149, LJPFL01_2357; nitrate reductase / nitrite oxidoreductase, beta subunit: LJPFL01_2150, LJPFL01_2356; nitrate reductase gamma subunit: LJPFL01_2152, LJPFL01_2354.
(2) Nitrite => Ammonia. Ammonia + 3 NAD+ + 2 H2O <=> Nitrite + 3 NADH + 3 H+ (R00787, EC 1.7.1.15). Catalysed by nitrite reductase (NADH) large subunit: LJPFL01_3898; nitrite reductase (NADH) small subunit: LJPFL01_3899.

Modules complete in this genome
Dissimilatory nitrate reduction, nitrate => ammonia (M00530)
